De Novo Triacylglycerol Biosynthesis TG(i-22:0/i-15:0/i-15:0) (SMP0107937, PW108978)

Organism: Rattus norvegicus
Category: Metabolite Pathway / Metabolic

Description
A triglyceride (TG, triacylglycerol, TAG, or triacylglyceride) is an ester derived from glycerol and three fatty acids. Triglycerides are the main constituents of body fat in humans and other animals, as well as vegetable fat. They are also present in the blood to enable the bidirectional transference of adipose fat and blood glucose from the liver, and are a major component of human skin oils (Wikipedia). De novo biosynthesis of triglycerides is also known as the phosphatidic acid pathway, and it is mainly associated with the liver and adipose tissue. All membrane-localized enzymes are coloured dark green in the image. First, dihydroxyacetone phosphate (or glycerone phosphate) from glycolysis is used by the cytosolic enzyme glycerol-3-phosphate dehydrogenase [NAD(+)] to synthesize sn-glycerol 3-phosphate. Second, the mitochondrial outer membrane enzyme glycerol-3-phosphate acyltransferase esterifies an acyl-group to the sn-1 position of sn-glycerol 3-phosphate to form 1-acyl-sn-glycerol 3-phosphate (lysophosphatidic acid or LPA). The next three steps are localized to the endoplasmic reticulum membrane. The enzyme 1-acyl-sn-glycerol-3-phosphate acyltransferase converts LPA into phosphatidic acid (1,2-diacyl-sn-glycerol 3-phosphate) by esterifying an acyl-group to the sn-2 position of the glycerol backbone. Next, magnesium-dependent phosphatidate phosphatase catalyzes the conversion of phosphatidic acid into diacylglycerol. Last, the enzyme diacylglycerol O-acyltransferase synthesizes triacylglycerol from diacylglycerol and a fatty acyl-CoA.

Steps
1. NADH + Dihydroxyacetone phosphate + Hydrogen Ion => NAD + Glycerol 3-phosphate; catalyst: Glycerol-3-phosphate dehydrogenase [NAD(+)], cytoplasmic (Gpd1l)
2. Isodocosanoyl-CoA + Glycerol 3-phosphate => Coenzyme A + LPA(i-22:0/0:0); catalyst: Glycerol-3-phosphate acyltransferase 2, mitochondrial (Gpat2)
3. Transport: LPA(i-22:0/0:0) [Mitochondrial Outer Membrane] => LPA(i-22:0/0:0) [Endoplasmic Reticulum Membrane]
4. Isopentadecanoyl-CoA + LPA(i-22:0/0:0) => Coenzyme A + PA(i-22:0/i-15:0); catalyst: 1-acylglycerol-3-phosphate O-acyltransferase 1
5. Water + PA(i-22:0/i-15:0) => Phosphate + DG(i-22:0/i-15:0/0:0); catalyst: Lipin 2
6. Isopentadecanoyl-CoA + DG(i-22:0/i-15:0/0:0) => Coenzyme A + TG(i-22:0/i-15:0/i-15:0); catalyst: Diacylglycerol O-acyltransferase (Dgat1)

Linked pathways
Glycolysis via Dihydroxyacetone phosphate

Proteins
Glycerol-3-phosphate dehydrogenase [NAD(+)] (Gpd1l, D3ZAP9); Glycerol-3-phosphate acyltransferase 2, mitochondrial (Gpat2, D3ZI76); 1-acylglycerol-3-phosphate O-acyltransferase 1; Lipin 2; Diacylglycerol O-acyltransferase 1 (Dgat1, Q9ERM3)

Metabolites
Coenzyme A; DG(i-22:0/i-15:0/0:0); Dihydroxyacetone phosphate; Glycerol 3-phosphate; Hydrogen Ion; Isodocosanoyl-CoA; Isopentadecanoyl-CoA; LPA(i-22:0/0:0); NAD; NADH; PA(i-22:0/i-15:0); Phosphate; TG(i-22:0/i-15:0/i-15:0); Water

References
PMID 15057822, PMID 22673903